guanosine deoxyribonucleotides de novo biosynthesis II in an organism or community that the file does not name
Subsystem of bin.107 (ParkinsonLab/Chicken_microbiome), a genome-scale metabolic model of an organism or community that the file does not name. It holds 4 reactions and 1 gene.
The model file names no subsystems; reactions are grouped by the subsystem or pathway that their identifiers have in BiGG, VMH, KEGG or MetaCyc, so a group may be only a fragment of its pathway.

reaction | equation | compartment | EC | gene rule | PMID
Anaerobic Adenosine desoxribonucleotide-triphosphate reductase | ATP + H+ + Formate -> H2O + CO2 + dATP | cytosol | 1.1.98.6 | k141_16298_2316_145 | -
Anaerobic Cytosine desoxribonucleotide-triphosphate reductase | H+ + Formate + CTP -> H2O + CO2 + dCTP | cytosol | 1.1.98.6 | k141_16298_2316_145 | -
Anaerobic Guanine desoxribonucleotide-triphosphate reductase | H+ + Formate + GTP -> H2O + CO2 + dGTP | cytosol | 1.1.98.6 | k141_16298_2316_145 | -
Anaerobic Uridine desoxribonucleotide-triphosphate reductase | H+ + Formate + UTP -> H2O + CO2 + dUTP | cytosol | 1.1.98.6 | k141_16298_2316_145 | -